Glyoxylate and dicarboxylate metabolism in an organism or community that the file does not name
Subsystem of SRR9205841.asm1 (Gibbons-Lab/2021_microbiome_course_data), a genome-scale metabolic model of an organism or community that the file does not name. It holds 5 reactions and 13 genes.
The model file names no subsystems; reactions are grouped by the subsystem or pathway that their identifiers have in BiGG, VMH, KEGG or MetaCyc, so a group may be only a fragment of its pathway.

1. 2-dehydro-3-deoxy-phosphogluconate aldolase (DDPGA), EC 4.1.3.16, 4.1.3.42
   4 Hydroxy 2 oxoglutarate ⇌ Glyoxylate + Pyruvate  (cytosol)
   Genes: k141_202_7 or k141_453_230 or k141_549_42
   Rhea 18169, 18170; KEGG R00470; MetaNetX MNXR97219

2. Glyoxylate oxidase (GLXO1)
   Glyoxylate + H2O + NAD+ → 2 H+ + NADH + Oxalate  (cytosol)
   Genes: k141_225_69 or k141_279_41 or k141_362_23
   MetaNetX MNXR100304

3. Glycolate oxidase (GLYCTO1), EC 1.1.3.15
   Glycolate + O2 → Glyoxylate + Hydrogen peroxide  (cytosol)
   Genes: k141_291_22
   Rhea 25311, 25312; KEGG R00475; MetaNetX MNXR100338

4. (3R)-3-Hydroxybutanoyl-CoA hydro-lyase (HBCHLR), EC 4.2.1.55
   (R)-3-Hydroxybutyryl-CoA ⇌ Crotonoyl-CoA + H2O  (cytosol)
   Genes: k141_354_29 or k141_49_31 or k141_76_44 or k141_84_59 or k141_90_40
   MetaNetX MNXR94890

5. Tartronate semialdehyde reductase (NADP) (TRSARyr)
   2-Hydroxy-3-oxopropanoate + H+ + NADPH → (R)-Glycerate + NADP+  (cytosol)
   Genes: k141_194_65